noradrenaline and adrenaline degradation in an organism or community that the file does not name
Subsystem of GCF_000203855.3_ASM20385v3_genomic (zimmmermann-kogadeeva-group/GEMsembler), a genome-scale metabolic model of an organism or community that the file does not name. It holds 58 reactions and 12 genes.

1. 2,5-dioxopentanoate:NADP+ 5-oxidoreductase, EC 1.2.1.3, 1.1.1.70
   H2O + NADP + 2,5-Dioxopentanoate <=> 2 H+ + NADPH + 2-Oxoglutarate  (cytosol)
   Genes: NC_004567.2_47266_48648 or NC_004567.2_2751340_2752707

2. Ethanol:NAD+ oxidoreductase, EC 1.1.1.1
   NAD + Ethanol <=> H+ + NADH + Acetaldehyde  (cytosol)
   Genes: NC_004567.2_3285168_3282628

3. Acetaldehyde:NAD+ oxidoreductase, EC 1.2.1.3, 1.1.1.70
   H2O + NAD + Acetaldehyde => 2 H+ + NADH + Acetate  (cytosol)
   Genes: NC_004567.2_47266_48648 or NC_004567.2_2751340_2752707

4. 3-aminopropanal:NAD+ oxidoreductase, EC 1.2.1.3, 1.1.1.70
   2 H+ + NADH + beta-Alanine <=> H2O + NAD + 3-Aminopropanal  (cytosol)
   Genes: NC_004567.2_47266_48648 or NC_004567.2_2751340_2752707

5. Glycerol:NAD+ oxidoreductase, EC 1.1.1.1
   NAD + Glycerol <=> H+ + NADH + D-Glyceraldehyde  (cytosol)
   Genes: NC_004567.2_3285168_3282628 or NC_004567.2_2497200_2496424 or NC_004567.2_3018741_3017896 or NC_004567.2_203381_204208

6. D-Glyceraldehyde:NAD+ oxidoreductase, EC 1.2.1.3, 1.1.1.70
   H2O + NAD + D-Glyceraldehyde => 2 H+ + NADH + Glycerate  (cytosol)
   Genes: NC_004567.2_47266_48648

7. 4-Aminobutyraldehyde:NAD+ oxidoreductase, EC 1.2.1.3, 1.1.1.70
   H2O + NADP + 4-Aminobutanal => 2 H+ + NADPH + GABA  (cytosol)
   Genes: NC_004567.2_47266_48648

8. Retinol:NAD+ oxidoreductase, EC 1.1.1.1
   NAD + Retinol <=> H+ + NADH + Retinal  (cytosol)
   Genes: NC_004567.2_3285168_3282628 or NC_004567.2_1520460_1521263

9. Tryptamine:oxygen oxidoreductase(deaminating)(flavin-containing), EC 1.4.3.21, 1.4.3.4, 1.4.3.9
   H2O + O2 + Tryptamine => H2O2 + NH3 + Indoleacetaldehyde  (cytosol)
   Genes: NC_004567.2_1073188_1074273 or NC_004567.2_1108619_1109722

10. Indole-3-acetaldehyde:NAD+ oxidoreductase, EC 1.2.1.3, 1.1.1.70
   H2O + NAD + Indoleacetaldehyde <=> 2 H+ + NADH + Indoleacetate  (cytosol)
   Genes: NC_004567.2_47266_48648

11. Propane-1,3-diol:NAD+ 1-oxidoreductase, EC 1.1.1.1
   H+ + NADH + Propanal <=> NAD + Optal  (cytosol)
   Genes: NC_004567.2_3285168_3282628 or NC_004567.2_2712741_2713901

12. Tyramine:oxygen oxidoreductase(deaminating)(flavin-containing), EC 1.4.3.21, 1.4.3.4, 1.4.3.9
   H2O + O2 + Tyramine => H2O2 + NH3 + 4-Hydroxyphenylacetaldehyde  (cytosol)
   Genes: NC_004567.2_1073188_1074273 or NC_004567.2_1108619_1109722

13. 4-Hydroxyphenylethanol:NAD+ oxidoreductase, EC 1.1.1.1
   NAD + Tyrosol <=> H+ + NADH + 4-Hydroxyphenylacetaldehyde  (cytosol)
   Genes: NC_004567.2_3285168_3282628 or NC_004567.2_2716261_2715167

14. Aminoacetone:oxygen oxidoreductase(deaminating)(flavin-containing), EC 1.4.3.21, 1.4.3.4, 1.4.3.9
   H2O + O2 + Aminoacetone => H2O2 + NH3 + 2-Oxopropanal  (cytosol)
   Genes: NC_004567.2_1073188_1074273 or NC_004567.2_1108619_1109722

15. 4-[(1R)-2-Amino-1-hydroxyethyl]-1,2-benzenediol:oxygen oxidoreductase(deaminating)(flavin-containing), EC 1.4.3.21, 1.4.3.4, 1.4.3.9
   H2O + O2 + Arterenol => H2O2 + NH3 + 3,4-Dihydroxymandelaldehyde  (cytosol)
   Genes: NC_004567.2_1073188_1074273 or NC_004567.2_1108619_1109722

16. 3,4-Dihydroxyphenylethyleneglycol:NAD+ oxidoreductase, EC 1.1.1.1
   NAD + 3,4-Dihydroxyphenylethyleneglycol <=> H+ + NADH + 3,4-Dihydroxymandelaldehyde  (cytosol)
   Genes: NC_004567.2_3285168_3282628

17. 3,4-Dihydroxymandelaldehyde:NAD+ oxidoreductase, EC 1.2.1.3, 1.1.1.70
   H2O + NAD + 3,4-Dihydroxymandelaldehyde <=> 2 H+ + NADH + Dihydroxymandelic acid  (cytosol)
   Genes: NC_004567.2_47266_48648 or NC_004567.2_2751340_2752707

18. 4-aminobutanal:NAD+ 1-oxidoreductase, EC 1.2.1.3, 1.1.1.70
   H2O + NAD + 4-Aminobutanal => 2 H+ + NADH + GABA  (cytosol)
   Genes: NC_004567.2_47266_48648 or NC_004567.2_2751334_2752689

19. Phenylethylalcohol:NAD+ oxidoreductase, EC 1.1.1.1
   NAD + 2-phenylethanol <=> H+ + NADH + alpha-Tolualdehyde  (cytosol)
   Genes: NC_004567.2_3285168_3282628 or NC_004567.2_2716261_2715167

20. Phenethylamine:oxygen oxidoreductase (deaminating), EC 1.4.3.21, 1.4.3.4, 1.4.3.9
   H2O + O2 + Phenethylamine => H2O2 + NH3 + alpha-Tolualdehyde  (cytosol)
   Genes: NC_004567.2_1073188_1074273 or NC_004567.2_1108619_1109722

21. 5-Hydroxytryptamine:oxygen oxidoreductase(deaminating)(flavin-containing), EC 1.4.3.21, 1.4.3.4, 1.4.3.9
   H2O + O2 + Serotonin => H2O2 + NH3 + 5-Hydroxyindoleacetaldehyde  (cytosol)
   Genes: NC_004567.2_1073188_1074273 or NC_004567.2_1108619_1109722

22. 5-Hydroxyindoleacetaldehyde:NAD+ oxidoreductase, EC 1.2.1.3, 1.1.1.70
   H2O + NAD + 5-Hydroxyindoleacetaldehyde <=> 2 H+ + NADH + 5-Hydroxyindoleacetate  (cytosol)
   Genes: NC_004567.2_47266_48648

23. 4-[(1R)-1-Hydroxy-2-(methylamino)ethyl]-1,2-benzenediol:oxygen oxidoreductase(deaminating)(flavin-containing), EC 1.4.3.21, 1.4.3.4, 1.4.3.9
   H2O + O2 + L-Adrenaline => H2O2 + Methanamine + 3,4-Dihydroxymandelaldehyde  (cytosol)
   Genes: NC_004567.2_1073188_1074273 or NC_004567.2_1108619_1109722

24. 2-Propyn-1-al:NAD+ oxidoreductase, EC 1.2.1.3, 1.1.1.70
   H2O + NAD + 2-Propyn-1-al <=> 2 H+ + NADH + Propynoate  (cytosol)
   Genes: NC_004567.2_47266_48648

25. D-Glucuronolactone:NAD+ oxidoreductase, EC 1.2.1.3, 1.1.1.70
   2 H2O + NAD + Glucurone => 3 H+ + NADH + D-Glucarate  (cytosol)
   Genes: NC_004567.2_47266_48648

26. 4-Trimethylammoniobutanal:NAD+ 1-oxidoreductase, EC 1.2.1.3, 1.1.1.70
   H2O + NAD + 4-Trimethylammoniobutanal <=> 2 H+ + NADH + gamma-butyrobetaine  (cytosol)
   Genes: NC_004567.2_47266_48648 or NC_004567.2_2751340_2752707

27. (S)-Methylmalonate semialdehyde:NAD+ oxidoreductase, EC 1.2.1.3, 1.1.1.70
   H2O + NAD + 3-Oxo-2-methylpropanoate <=> 2 H+ + NADH + Methylmalonate  (cytosol)
   Genes: NC_004567.2_47266_48648

28. N-Acetylputrescine:oxygen oxidoreductase(deaminating)(flavin-containing), EC 1.4.3.21, 1.4.3.4, 1.4.3.9
   H2O + O2 + N-Acetylputrescine => H2O2 + NH3 + N4-Acetylaminobutanal  (cytosol)
   Genes: NC_004567.2_1073188_1074273 or NC_004567.2_1108619_1109722

29. N4-Acetylaminobutanal:NAD+ oxidoreductase, EC 1.2.1.3, 1.1.1.70
   H2O + NAD + N4-Acetylaminobutanal <=> 2 H+ + NADH + 4-Acetamidobutanoate  (cytosol)
   Genes: NC_004567.2_47266_48648

30. Imidazole acetaldehyde:NAD+ oxidoreductase, EC 1.2.1.3, 1.1.1.70
   H2O + NAD + Imidazole acetaldehyde <=> 2 H+ + NADH + 4-Imidazoleacetate  (cytosol)
   Genes: NC_004567.2_47266_48648

31. 4-(2-Aminoethyl)-1,2-benzenediol:oxygen oxidoreductase(deaminating)(flavin-containing), EC 1.4.3.21, 1.4.3.4, 1.4.3.9
   H2O + O2 + Dopamine => H2O2 + NH3 + Protocatechuatealdehyde  (cytosol)
   Genes: NC_004567.2_1073188_1074273 or NC_004567.2_1108619_1109722

32. 3,4-Dihydroxyphenylacetaldehyde:NAD+ oxidoreductase, EC 1.2.1.3, 1.1.1.70
   H2O + NAD + Protocatechuatealdehyde <=> 2 H+ + NADH + Homoprotocatechuate  (cytosol)
   Genes: NC_004567.2_47266_48648

33. N-Methylhistamine:oxygen oxidoreductase (deaminating) (copper-containing), EC 1.4.3.21, 1.4.3.4, 1.4.3.9
   H2O + O2 + 3-Methylhistamine => H2O2 + NH3 + Methylimidazoleacetaldehyde  (cytosol)
   Genes: NC_004567.2_1073188_1074273 or NC_004567.2_1108619_1109722

34. rxn03282, EC 1.1.1.1
   NAD + 5beta-Cholestane-3alpha,7alpha,26-triol <=> H+ + NADH + 3alpha,7alpha-Dihydroxy-5beta-cholestan-26-al  (cytosol)
   Genes: NC_004567.2_3285168_3282628

35. 3alpha,7alpha-Dihydroxy-5beta-cholestan-26-al:NAD+ oxidoreductase, EC 1.2.1.3, 1.1.1.70
   H2O + NAD + 3alpha,7alpha-Dihydroxy-5beta-cholestan-26-al <=> 2 H+ + NADH + 3alpha,7alpha-Dihydroxy-5beta-cholestanate  (cytosol)
   Genes: NC_004567.2_47266_48648

36. 3-Methoxytyramine:oxygen oxidoreductase (deaminating) (copper-containing), EC 1.4.3.21, 1.4.3.4, 1.4.3.9
   H2O + O2 + 3-Methoxytyramine => H2O2 + NH3 + 3-Methoxy-4-hydroxyphenylacetaldehyde  (cytosol)
   Genes: NC_004567.2_1073188_1074273 or NC_004567.2_1108619_1109722

37. L-Normetanephrine:oxygen oxidoreductase (deaminating) (copper-containing), EC 1.4.3.21, 1.4.3.4, 1.4.3.9
   H2O + O2 + L-Normetanephrine => H2O2 + NH3 + 3-Methoxy-4-hydroxyphenylglycolaldehyde  (cytosol)
   Genes: NC_004567.2_1073188_1074273 or NC_004567.2_1108619_1109722

38. 3-Methoxy-4-hydroxyphenylglycolaldehyde:NAD+ oxidoreductase, EC 1.2.1.3, 1.1.1.70
   H2O + NAD + 3-Methoxy-4-hydroxyphenylglycolaldehyde <=> 2 H+ + NADH + Vanillylmandelic acid  (cytosol)
   Genes: NC_004567.2_47266_48648 or NC_004567.2_2751340_2752707

39. L-Metanephrine:oxygen oxidoreductase (deaminating) (flavin-containing), EC 1.4.3.21, 1.4.3.4, 1.4.3.9
   H2O + O2 + L-Metanephrine => H2O2 + Methanamine + 3-Methoxy-4-hydroxyphenylglycolaldehyde  (cytosol)
   Genes: NC_004567.2_1073188_1074273 or NC_004567.2_1108619_1109722

40. 3-Hydroxykynurenamine:oxygen oxidoreductase(deaminating)(flavin-containing), EC 1.4.3.21, 1.4.3.4, 1.4.3.9
   O2 + 3-Hydroxykynurenamine => H2O2 + NH3 + Quinoline-4,8-diol  (cytosol)
   Genes: NC_004567.2_1073188_1074273 or NC_004567.2_1108619_1109722

41. 5-Hydroxykynurenamine:oxygen oxidoreductase(deaminating)(flavin-containing), EC 1.4.3.21, 1.4.3.4, 1.4.3.9
   O2 + 5-Hydroxykynurenamine => H2O2 + NH3 + Quinoline-4,6-diol  (cytosol)
   Genes: NC_004567.2_1073188_1074273 or NC_004567.2_1108619_1109722

42. Chloroacetaldehyde:NAD+ oxidoreductase, EC 1.2.1.3, 1.1.1.70
   H2O + NAD + 2-Chloroethanal <=> 2 H+ + NADH + Chloroacetic acid  (cytosol)
   Genes: NC_004567.2_47266_48648

43. 3-Methylbutanol:NAD(P) oxidoreductase, EC 1.1.1.1
   NAD + Isoamyl alcohol <=> H+ + NADH + 3-Methylbutanal  (cytosol)
   Genes: NC_004567.2_3285168_3282628

44. Aldehyde:NAD+ oxidoreductase, EC 1.2.1.3, 1.1.1.70
   H2O + NAD + Perillaldehyde <=> 2 H+ + NADH + Perillic acid  (cytosol)
   Genes: NC_004567.2_47266_48648

45. 1-hydroxymethylnaphthalene:NAD+ oxidoreductase, EC 1.1.1.1
   NAD + 1-Naphthalenemethanol <=> H+ + NADH + 1-Naphthaldehyde  (cytosol)
   Genes: NC_004567.2_3285168_3282628

46. (2-naphthyl)methanol:NAD+ oxidoreductase, EC 1.1.1.1
   NAD + (2-Naphthyl)methanol <=> H+ + NADH + 2-Naphthaldehyde  (cytosol)
   Genes: NC_004567.2_3285168_3282628

47. Trichloroethanol:NAD+ oxidoreductase, EC 1.1.1.1
   H+ + NADH + Chloral hydrate => H2O + NAD + Trichloroethanol  (cytosol)
   Genes: NC_004567.2_3285168_3282628

48. 1-octanal dehydrogenase (NAD+), EC 1.2.1.3, 1.1.1.70
   H2O + NAD + octanal <=> 2 H+ + NADH + octanoate  (cytosol)
   Genes: NC_004567.2_47266_48648

49. fatty aldehyde dehydrogenase, EC 1.2.1.3, 1.1.1.70
   H2O + NAD + 1-Octanal <=> 2 H+ + NADH + octanoate  (cytosol)
   Genes: NC_004567.2_47266_48648

50. alcophosphamide:NAD+ oxidoreductase, EC 1.1.1.1
   H+ + NADH + Aldophosphamide <=> NAD + Alcophosphamide  (cytosol)
   Genes: NC_004567.2_3285168_3282628

51. 2-phenyl-1,3-propanediol monocarbamate:NAD+ oxidoreductase, EC 1.1.1.1
   NAD + 2-Phenyl-1,3-propanediol monocarbamate <=> H+ + NADH + 3-Carbamoyl-2-phenylpropionaldehyde  (cytosol)
   Genes: NC_004567.2_3285168_3282628

52. 4-hydroxy-5-phenyltetrahydro-1,3-oxazin-2-one:NAD+ oxidoreductase, EC 1.1.1.1
   NAD + 4-Hydroxy-5-phenyltetrahydro-1,3-oxazin-2-one <=> H+ + NADH + 5-Phenyl-1,3-oxazinane-2,4-dione  (cytosol)
   Genes: NC_004567.2_3285168_3282628

53. didemethylcitalopram:oxygen oxidoreductase(deaminating)(flavin-containing), EC 1.4.3.21, 1.4.3.4, 1.4.3.9
   H2O + O2 + Didemethylcitalopram => H2O2 + NH3 + Citalopram aldehyde  (cytosol)
   Genes: NC_004567.2_1073188_1074273 or NC_004567.2_1108619_1109722

54. Citalopram:oxygen oxidoreductase(deaminating)(flavin-containing), EC 1.4.3.21, 1.4.3.4, 1.4.3.9
   H2O + O2 + Citalopram => H2O2 + Citalopram aldehyde + (CH3)2NH  (cytosol)
   Genes: NC_004567.2_1073188_1074273 or NC_004567.2_1108619_1109722

55. Demethylcitalopram:oxygen oxidoreductase(deaminating)(flavin-containing), EC 1.4.3.21, 1.4.3.4, 1.4.3.9
   H2O + O2 + Demethylcitalopram => H2O2 + Methanamine + Citalopram aldehyde  (cytosol)
   Genes: NC_004567.2_1073188_1074273 or NC_004567.2_1108619_1109722

56. trans-3-Chloro-2-propene-1-ol:NAD+ oxidoreductase, EC 1.1.1.1
   NAD + trans-3-Chloro-2-propene-1-ol <=> H+ + NADH + 3-Chloroallyl aldehyde  (cytosol)
   Genes: NC_004567.2_3285168_3282628

57. cis-3-Chloro-2-propene-1-ol:NAD+ oxidoreductase, EC 1.1.1.1
   NAD + cis-3-Chloro-2-propene-1-ol <=> H+ + NADH + cis-3-Chloroallyl aldehyde  (cytosol)
   Genes: NC_004567.2_3285168_3282628

58. 3-Butyn-1-al:NAD+ oxidoreductase, EC 1.2.1.3, 1.1.1.70
   H2O + NAD + 3-Butyn-1-al <=> 2 H+ + NADH + 3-Butynoate  (cytosol)
   Genes: NC_004567.2_47266_48648